Aminobenzoate degradation in Helicobacter pylori NCTC 11637 = CCUG 17874 = ATCC 43504 = JCM 12093
Subsystem of 102618.7 (emmamglass/PATHGENN), a genome-scale metabolic model of Helicobacter pylori NCTC 11637 = CCUG 17874 = ATCC 43504 = JCM 12093. It holds 4 reactions and 6 genes.
The model file names no subsystems; reactions are grouped by the subsystem or pathway that their identifiers have in BiGG, VMH, KEGG or MetaCyc, so a group may be only a fragment of its pathway.
The model names genes by KEGG entries, such as phr:C6569_00880. These are probably homologs, not this organism's own genes.

1. vanillin:NAD oxidoreductase, EC 1.2.1.67
   Vanillin + H2O + NAD <=> Vanillate + NADH + 2 H+  (cytosol)
   Genes: phr:C6569_00880

2. Acylamide aminohydrolase, EC 3.5.1.4
   Benzamide + H2O => Benzoate + NH3  (cytosol)
   Genes: lagg:B0E33_10030 or hpy:HP0294 or vei:Veis_0353

3. Benzoyl phosphate phosphohydrolase, EC 3.6.1.7
   Benzoyl phosphate + H2O => Phosphate + H+ + Benzoate  (cytosol)
   Genes: cma:Cmaq_1977

4. 4-Hydroxybenzoate Carboxy-Lyase (Phenol-Forming), EC 4.1.1.61
   4-Hydroxybenzoate + H+ => Phenol + CO2  (cytosol)
   Genes: hpyc:HPOKI112_07480

Genes: phr:C6569_00880, lagg:B0E33_10030, hpy:HP0294, vei:Veis_0353, cma:Cmaq_1977, hpyc:HPOKI112_07480